Pathway: Two-component system - Corynebacterium diphtheriae INCA 402
KEGG pathway cdh02020
Organism: Corynebacterium diphtheriae INCA 402 (Prokaryotes > Bacteria > Actinomycetota > Corynebacterium)
Derived from the reference map by orthology, which does not show that the pathway is active here.
Class: Environmental Information Processing > Signal transduction

Interactions and regulation (reference wiring, genes placed by orthology):
  Orthophosphate is linked to CDB402_0304 [senX3] (relation type not given).
  CDB402_0304 [senX3] activates CDB402_0305 [regX3] by phosphorylation.
  CDB402_0305 [regX3] induces expression of CDB402_0304 [senX3].
  mprB activates mprA by phosphorylation.
  mprA induces expression of CDB402_0741 [pepD].
  mtrB activates mtrA by phosphorylation.
  mtrA induces expression of dnaA.
  glnD activates glnK.

Genes:
  CDB402_0304: two-component system sensor histidine kinase [K07768; EC 2.7.13.3]
  CDB402_0305: two-component system response regulator [K07776]
  ctaA (CDB402_1204): cytochrome aa3 controlling protein [K02259; EC 1.17.99.9]
  mprB (CDB402_0740): two-component system sensor histidine kinase [K07653; EC 2.7.13.3]
  mprA (CDB402_0739): two-component system response regulator MprA [K07669]
  CDB402_0741: putative serine protease [K08372; EC 3.4.21.-]
  mtrB (CDB402_0608): two-component system sensor histidine kinase [K07654; EC 2.7.13.3]
  mtrA (CDB402_0607): two-component system response regulator [K07670]
  dnaA (CDB402_0001): chromosomal replication initiation protein [K02313]
  CDB402_0056: ABC transporter ATP-binding protein [K20490]
  CDB402_0055: putative membrane protein [K20491]
  CDB402_0730: putative citrate lyase [K01644; EC 4.1.3.34]
  dcuB (CDB402_1108): anaerobic C4-dicarboxylate transporter [K07792]
  narG (CDB402_0412): nitrate reductase alpha subunit [K00370; EC 1.7.5.1, 1.7.99.-]
  narH (CDB402_0411): nitrate reductase beta subunit [K00371; EC 1.7.5.1, 1.7.99.-]
  narI (CDB402_0409): Nitrate reductase gamma subunit [K00374; EC 1.7.5.1, 1.7.99.-]
  narJ (CDB402_0410): Nitrate reductase delta subunit [K00373]
  uhpT (CDB402_2116): sugar phosphate antiporter [K07784]
  CDB402_0236: hypothetical protein [K02283; EC 7.4.2.8]
  CDB402_0237: putative membrane protein [K12510]
  glnD (CDB402_1433): PII uridylyl-transferase [K00990; EC 2.7.7.59]
  glnK (CDB402_1434): nitrogen regulatory protein PII [K04751]
  glnA1 (CDB402_1547): glutamine synthetase I [K01915; EC 6.3.1.2]
  glnA2 (CDB402_1560): glutamine synthetase II [K01915; EC 6.3.1.2]
  fadA (CDB402_1986): acetyl-CoA thiolase [K00626; EC 2.3.1.9]
  CDB402_0585: hydrogenase small subunit [K06282; EC 1.12.99.6]
  CDB402_0586: putative uptake hydrogenase large subunit [K06281; EC 1.12.99.6]
  glxR (CDB402_0226): CRP/Fnr-family transcriptional regulator [K10914]
  CDB402_1768: putative cytochrome ubiquinol oxidase subunit [K00425; EC 7.1.1.7]
  CDB402_1769: putative cytochrome ubiquinol oxidase subunit [K00426; EC 7.1.1.7]
  CDB402_1574: low molecular weight protein-tyrosine-phosphatase [K25307; EC 3.1.3.48]
